One subsystem of Path2Models BMID000000142515, a genome-scale metabolic model of Hydrogenobacter thermophilus (strain DSM 6534 / IAM 12695 / TK-6): 7 reactions and 16 genes.
The model assigns no subsystems; reactions are grouped by the KEGG pathway of their KEGG reaction, so a group may be only a fragment of its pathway. Arrows are two-way because the pipeline did not curate directions.

- H(+) + malonyl-CoA(5-) + ADP + phosphate <-> acetyl-CoA(4-) + ATP + bicarbonate in the intracellular. Acetyl-CoA:carbon-dioxide ligase (ADP-forming) (EC 6.4.1.2), encoded by Hydth_0259 or Hydth_1611 or Hydth_1690 or Hydth_1899.
- H(+) + AMP + propionyl-CoA(4-) <-> CoA + propanoyl-AMP(1-) in the intracellular. Propionyladenylate:CoA propionyltransferase (EC 6.2.1.1, 6.2.1.17), encoded by Hydth_0078.
- H(+) + ATP + propionate <-> diphosphate(3-) + propanoyl-AMP(1-) in the intracellular. ATP:propanoate adenylyltransferase (EC 2.8.3.1, 6.2.1.1, 6.2.1.17), encoded by Hydth_0078.
- ATP + propionate <-> propanoyl phosphate + ADP in the intracellular. ATP:propanoate phosphotransferase (EC 2.7.2.1, 2.7.2.15), encoded by Hydth_0626 or MetaCyc_GC72_1331_MONOMER.
- 2 H(+) + CO(2) + 2 reduced ferredoxin + propionyl-CoA(4-) <-> CoA + 2-oxobutanoate + 2 oxidized ferredoxin in the intracellular. 2-oxobutanoate:ferredoxin 2-oxidoreductase (CoA-propanoylating) (EC 1.2.7.1, 1.2.7.2), encoded by Hydth_1087 or Hydth_1088 or Hydth_1089 or Hydth_1090 or Hydth_1539 or Hydth_1540 or Hydth_1541.
- ADP + phosphate + succinyl-CoA(5-) <-> CoA + succinate(2-) + ATP in the intracellular. Succinate:CoA ligase (ADP-forming) (EC 6.2.1.4, 6.2.1.5), encoded by Hydth_1874 or Hydth_1875.
- H(+) + CoA + succinate(2-) + GTP <-> GDP(2-) + phosphate + succinyl-CoA(5-) in the intracellular. Succinate:CoA ligase (GDP-forming) (EC 6.2.1.4), encoded by Hydth_1874 or Hydth_1875.

Genes: Hydth_1874, Hydth_1875, Hydth_0259, Hydth_1611, Hydth_1690, Hydth_1899, Hydth_0078, Hydth_0626, MetaCyc_GC72_1331_MONOMER, Hydth_1087, Hydth_1088, Hydth_1089, Hydth_1090, Hydth_1539, Hydth_1540, Hydth_1541

Subsystem: Propanoate metabolism